Cardiolipin Biosynthesis CL(a-13:0/a-25:0/i-22:0/i-18:0)[rac] (SMP0425924)

Organism: Mus musculus
Category: Metabolite Pathway / Metabolic

Summary
Cardiolipin (CL) is an important component of the inner mitochondrial membrane where it constitutes about 20% of the total lipid composition. It is essential for the optimal function of numerous enzymes that are involved in mitochondrial energy metabolism (Wikipedia). Cardiolipin biosynthesis occurs mainly in the mitochondria, but there also exists an alternative synthesis route for CDP-diacylglycerol that takes place in the endoplasmic reticulum. This second route may supplement this pathway. All membrane-localized enzymes are coloured dark green in the image. First, dihydroxyacetone phosphate (or glycerone phosphate) from glycolysis is used by the cytosolic enzyme glycerol-3-phosphate dehydrogenase [NAD(+)] to synthesize sn-glycerol 3-phosphate. Second, the mitochondrial outer membrane enzyme glycerol-3-phosphate acyltransferase esterifies an acyl-group to the sn-1 position of sn-glycerol 3-phosphate to form 1-acyl-sn-glycerol 3-phosphate (lysophosphatidic acid or LPA). Third, the enzyme 1-acyl-sn-glycerol-3-phosphate acyltransferase converts LPA into phosphatidic acid (PA or 1,2-diacyl-sn-glycerol 3-phosphate) by esterifying an acyl-group to the sn-2 position of the glycerol backbone. PA is then transferred to the inner mitochondrial membrane to continue cardiolipin synthesis. Fourth, magnesium-dependent phosphatidate cytidylyltransferase catalyzes the conversion of PA into CDP-diacylglycerol. Fifth, CDP-diacylglycerol--glycerol-3-phosphate 3-phosphatidyltransferase synthesizes phosphatidylglycerophosphate (PGP). Sixth, phosphatidylglycerophosphatase and protein-tyrosine phosphatase dephosphorylates PGP to form phosphatidylglycerol (PG). Last, cardiolipin synthase catalyzes the synthesis of cardiolipin by transferring a phosphatidyl group from a second CDP-diacylglycerol to PG. It requires a divalent metal cation cofactor.

References
PMID 3027100, PMID 3755721, PMID 3015943, PMID 1721057, PMID 16682971, PMID 16141072